One subsystem of AGORA2 Mycobacterium abscessus M156, a genome-scale metabolic model of Mycobacterium abscessus M156, version 2.01: 4 reactions and 2 genes.
Reactions are grouped by the subsystem they have in other AGORA2 strains.

- 1D-myo-inositol 1-phosphate(2-) ⇌ D-Glucose 6-phosphate in the cytoplasm. Myo-inositol-1-phosphate isomerase (EC 5.5.1.4), encoded by Y1S_RS0106725.
- H2O + 1D-myo-inositol 1-phosphate(2-) → myo-inositol + phosphate in the cytoplasm. Myo-Inositol 1-Phosphatase (EC 3.1.3.25), encoded by Y1S_RS0118975.
- H2O + 1D-myo-inositol 3-phosphate(2-) → myo-inositol + phosphate in the cytoplasm. Myo-Inositol 3-Phosphatase (EC 3.1.3.25), encoded by Y1S_RS0118975.
- H2O + 1D-myo-inositol 4-phosphate(2-) → myo-inositol + phosphate in the cytoplasm. Myo-Inositol 4-Phosphatase (EC 3.1.3.25), encoded by Y1S_RS0118975.

Subsystem: Inositol phosphate metabolism